Heme synthesis in Streptococcus pneumoniae GA18523
Subsystem of AGORA2 Streptococcus pneumoniae GA18523, a genome-scale metabolic model of Streptococcus pneumoniae GA18523, version 2.01. It holds 7 reactions and 2 genes.

1. Ferrochelatase, Cytosol
   Fe2+ + Protoporphyrin => 2 H+ + Protoheme  (cytosol)
   Genes: SPAR54_RS11380
   MetaNetX MNXR70157

2. glutamate-1-semialdehyde aminotransferase, EC 5.4.3.8
   L-Glutamate 1-semialdehyde <=> 5-Amino-4-oxopentanoate  (cytosol)
   MetaNetX MNXR2422

3. Porphobilinogen Synthase, EC 4.2.1.24
   2 5-Amino-4-oxopentanoate => 2 H2O + H+ + Porphobilinogen  (cytosol)
   Rhea 24067; KEGG R00036; MetaNetX MNXR103095

4. Hydroxymethylbilane Synthase, EC 2.5.1.61, 4.3.1.8
   H2O + 4 Porphobilinogen => Hydroxymethylbilane + 4 Ammonium  (cytosol)
   Rhea 13188; KEGG R00084; MetaNetX MNXR100658

5. Uroporphyrinogen-Iii Synthase, EC 4.2.1.75
   Hydroxymethylbilane => H2O + Uroporphyrinogen III  (cytosol)
   KEGG R03165; MetaNetX MNXR105139

6. Uroporphyrinogen Decarboxylase (Uroporphyrinogen Iii), EC 4.1.1.37
   4 H+ + Uroporphyrinogen III => 4 CO2 + Coproporphyrinogen III  (cytosol)
   KEGG R03197; MetaNetX MNXR105140

7. Coproporphyrinogen Oxidase (O2 Required), EC 1.3.3.3
   Coproporphyrinogen III + 2 H+ + O2 => 2 CO2 + 2 H2O + Protoporphyrinogen IX  (cytosol)
   Genes: SPAR54_RS13790
   Rhea 18260; KEGG R03220; MetaNetX MNXR96880

Genes: SPAR54_RS13790, SPAR54_RS11380